flavin biosynthesis III (fungi) in an organism or community that the file does not name
Subsystem of L_lactis_NZ9000 (DriesClose/Validation-PaRMMoSaHN), a genome-scale metabolic model of an organism or community that the file does not name. It holds 9 reactions and 5 genes.

reaction | equation | compartment | EC | gene rule | PMID
rxn00300_c0: GTP 7,8-8,9-dihydrolase (diphosphate-forming) | 3 H2O + GTP => PPi + 3 H+ + Formate + 2,5-Diamino-6-(5'-phosphoribosylamino)-4-pyrimidineone | cytosol | 3.5.4.25 | KDHFCO_07945 | -
rxn02475_c0: 2,5-Diamino-6-hydroxy-4-(5-phosphoribosylamino)-pyrimidine 2-aminohydrolase | H2O + H+ + 2,5-Diamino-6-(5'-phosphoribosylamino)-4-pyrimidineone => NH3 + 5-Amino-6--5-phosphoribosylaminouracil | cytosol | 3.5.4.26 | KDHFCO_07955 | -
rxn05040_c0: D-ribulose 5-phosphate formate-lyase (L-3,4-dihydroxybutan-2-one 4-phosphate-forming) | D-Ribulose5-phosphate => H+ + Formate + 3-4-dihydroxy-2-butanone4-phosphate | cytosol | 4.1.99.12 | KDHFCO_07945 | -
rxn03080_c0: 5-amino-6-(D-ribitylamino)uracil butanedionetransferase | 4--1-D-Ribitylamino-5-aminouracil + 3-4-dihydroxy-2-butanone4-phosphate <=> 2 H2O + Phosphate + H+ + 6-7-Dimethyl-8--1-D-ribityllumazine | cytosol | 2.5.1.78 | KDHFCO_07940 | -
rxn00048_c0: 6,7-Dimethyl-8-(1-D-ribityl)lumazine:6,7-dimethyl-8-(1-D-ribityl)lumazine 2,3-butanediyltransferase | H+ + 2 6-7-Dimethyl-8--1-D-ribityllumazine => Riboflavin + 4--1-D-Ribitylamino-5-aminouracil | cytosol | 2.5.1.9 | KDHFCO_07950 | -
rxn00392_c0: ATP:riboflavin 5'-phosphotransferase | Riboflavin + ATP => H+ + ADP + FMN | cytosol | 2.7.1.26 | KDHFCO_07465 | -
rxn00122_c0: ATP:FMN adenylyltransferase | ATP + FMN <=> PPi + FAD | cytosol | 2.7.7.2 | KDHFCO_07465 | -
rxn10506_c0: 2,5-diamino-6-ribitylamino-4(3H)-pyrimidinone 5'-phosphate deaminase | H2O + H+ + 2,5-diamino-6-ribitylamino-4(3H)-pyrimidinone 5'-phosphate => NH3 + 5-Amino-6--5-phosphoribitylaminouracil | cytosol | 3.5.4.26 | KDHFCO_07955 | -
rxn05039_c0: pyrimidine phosphatase | H2O + 5-Amino-6--5-phosphoribitylaminouracil => Phosphate + 4--1-D-Ribitylamino-5-aminouracil | cytosol | 3.1.3.104 | - | -